Pathway: Ascorbate and aldarate metabolism - Bacillus subtilis BSn5
KEGG pathway bsn00053
Organism: Bacillus subtilis BSn5 (Prokaryotes > Bacteria > Bacilli > Bacillus)
The steps and any description are KEGG's general ones. This genome's genes are matched to them by orthology.
Only part of this genome's gene assignments is listed here.
Class: Metabolism > Carbohydrate metabolism

Reactions
  UDP-glucose => UDP-glucuronate. UDP-glucose + H2O + 2 NAD+ <=> UDP-glucuronate + 2 NADH + 2 H+ (R00286, EC 1.1.1.22). Catalysed by UDPglucose 6-dehydrogenase: BSn5_06280, BSn5_08715, BSn5_09035.
  L-Ribulose 5-phosphate <=> D-Xylulose 5-phosphate (R05850, EC 5.1.3.4). Catalysed by L-ribulose-5-phosphate 4-epimerase: BSn5_05220.
  D-Glucuronolactone <=> D-Glucarate. D-Glucuronolactone + NAD+ + 2 H2O <=> D-Glucarate + NADH + H+ (R02957, EC 1.2.1.3). Catalysed by aldehyde dehydrogenase (NAD+): BSn5_01000, BSn5_09980, BSn5_10435, BSn5_10960.
  D-Glucarate <=> 5-Dehydro-4-deoxy-D-glucarate. D-Glucarate <=> 5-Dehydro-4-deoxy-D-glucarate + H2O (R02752, EC 4.2.1.40). Catalysed by glucarate dehydratase: BSn5_12815.
  5-Dehydro-4-deoxy-D-glucarate <=> 2,5-Dioxopentanoate. 5-Dehydro-4-deoxy-D-glucarate <=> 2,5-Dioxopentanoate + H2O + CO2 (R02279, EC 4.2.1.41). Catalysed by 5-dehydro-4-deoxyglucarate dehydratase: BSn5_12800.
  2,5-Dioxopentanoate <=> 2-Oxoglutarate. 2,5-Dioxopentanoate + NADP+ + H2O <=> 2-Oxoglutarate + NADPH + H+ (R00264, EC 1.2.1.3). Catalysed by aldehyde dehydrogenase (NAD+): BSn5_01000, BSn5_09980, BSn5_10435, BSn5_10960.
  D-Glucarate <=> 2-Dehydro-3-deoxy-D-glucarate. D-Glucarate <=> 2-Dehydro-3-deoxy-D-glucarate + H2O (R08056, EC 4.2.1.40). Catalysed by glucarate dehydratase: BSn5_12815.
  D-Galactarate <=> 5-Dehydro-4-deoxy-D-glucarate. D-Galactarate <=> 5-Dehydro-4-deoxy-D-glucarate + H2O (R05608, EC 4.2.1.42). Catalysed by galactarate dehydratase: BSn5_12825.
